One subsystem of ARA (lmarmiesse/TIMViz), a genome-scale metabolic model of Arabidopsis thaliana: 4 reactions and 2 genes.

- D-ononitol + galactinol → D-galactosylononitol + myo-inositol in the cytosol. RXN-8281, encoded by STS [AT4G01970] or SIP1 [AT5G40390].
- D-pinitol + galactinol → galactopinitol B + myo-inositol in the cytosol. RXN-8278, no gene assigned.
- D-pinitol + galactinol → galactopinitol A + myo-inositol in the cytosol. RXN-8277, encoded by unknown gene.
- galactopinitol A + galactinol → ciceritol + myo-inositol in the cytosol. RXN-8279, no gene assigned.

Subsystem: galactosylcyclitol biosynthesis